One subsystem of KBase model GCF_000284295.1, a genome-scale metabolic model of Actinoplanes missouriensis 431: 16 reactions and 1 gene.
The model file names no subsystems; reactions are grouped by the subsystem or pathway that their identifiers have in BiGG, VMH, KEGG or MetaCyc, so a group may be only a fragment of its pathway.

1. (R)-3-Hydroxytetradecanoly-[acyl-carrier-protein]:UDP-N-acetyl-glucosamine 3-O-(3-hydroxytetradecanoyl)transferase, EC 2.3.1.129
   UDP-N-acetylglucosamine + H+ + HMA -> UDP-3-O-(beta-hydroxymyristoyl)-N-acetylglucosamine + ACP  (cytosol)

2. UDP-3-O-[(3R)-3-hydroxymyristoyl]-N-acetylglucosamine amidohydrolase, EC 3.5.1.108
   H2O + UDP-3-O-(beta-hydroxymyristoyl)-N-acetylglucosamine -> Acetate + UDP-3-O-(beta-hydroxymyristoyl)-D-glucosamine  (cytosol)

3. (3R)-3-hydroxymyristoyl-[acyl-carrier protein]:UDP-3-O-[(3R)-3-hydroxymyristoyl]-alpha-D-glucosamine N-acetyltransferase, EC 2.3.1.191
   UDP-3-O-(beta-hydroxymyristoyl)-D-glucosamine + HMA -> UDP-2,3-bis(3-hydroxytetradecanoyl)glucosamine + ACP  (cytosol)

4. UDP-2,3-bis[(3R)-3-hydroxymyristoyl]-alpha-D-glucosamine 2,3-bis[(3R)-3-hydroxymyristoyl]-beta-D-glucosaminyl 1-phosphate phosphohydrolase, EC 3.6.1.54
   H2O + UDP-2,3-bis(3-hydroxytetradecanoyl)glucosamine -> 2 H+ + UMP + Lipid X  (cytosol)

5. UDP-2,3-bis(3-hydroxytetradecanoyl)glucosamine:2,3-bis-(3-hydroxytetradecanoyl)-alpha-D-glucosaminyl-1-phosphate 2,3-bis(3-hydroxytetradecanoyl)-glucosaminyltransferase, EC 2.4.1.182
   UDP-2,3-bis(3-hydroxytetradecanoyl)glucosamine + Lipid X -> UDP + Lipid A disaccharide  (cytosol)

6. ATP:2,3,2',3'-tetrakis(3-hydroxytetradecanoyl)-D-glucosaminyl-beta-D-1,6-glucosaminyl-alpha-phosphate 4-O'-phosphotransferase, EC 2.7.1.130
   ATP + Lipid A disaccharide -> ADP + H+ + Lipid IV(A)  (cytosol)

7. CMP-3-deoxy-D-manno-oct-2-ulosonate:lipid IVA 3-deoxy-D-manno-oct-2-ulosonate transferase, EC 2.4.99.12
   CMP-KDO + Lipid IV(A) -> CMP + H+ + KDO-lipid IV(A)  (cytosol)

8. CMP-3-deoxy-D-manno-oct-2-ulosonate:(KDO)-lipid IVA 3-deoxy-D-manno-oct-2-ulosonate transferase, EC 2.4.99.13
   CMP-KDO + KDO-lipid IV(A) -> CMP + H+ + kdo2-lipid iva  (cytosol)

9. Endotoxin Synthesis (lauroyl transferase), EC 2.3.1.-, 2.3.1.241
   kdo2-lipid iva + Dodecanoyl-ACP -> Lauroyl-KDO2-lipid IV(A) + ACP  (cytosol)

10. Endotoxin Synthesis (myristoyl transferase), EC 2.3.1.-
   Lauroyl-KDO2-lipid IV(A) + Myristoyl-ACP -> kdo2-lipid a + ACP  (cytosol)

11. CTP:3-deoxy-D-manno-octulosonate cytidylyltransferase, EC 2.7.7.38
   CTP + KDO -> PPi + H+ + CMP-KDO  (cytosol)

12. D-glycero-beta-D-manno-heptose-7-phosphate aldose-ketose-isomerase, EC 5.3.1.28
   Sedoheptulose7-phosphate -> D-Glycero-D-manno-heptose7-phosphate  (cytosol)

13. ATP:D-glycero-beta-D-manno-heptose 7-phosphate 1-phosphotransferase, EC 2.7.1.167
   ATP + D-Glycero-D-manno-heptose7-phosphate -> ADP + H+ + D-Glycero-D-manno-heptose1-7-bisphosphate  (cytosol)

14. D-glycero-beta-D-manno-heptose 1,7-bisphosphate 7-phosphohydrolase, EC 3.1.3.82
   H2O + D-Glycero-D-manno-heptose1-7-bisphosphate -> Phosphate + D-Glycero-D-manno-heptose1-phosphate  (cytosol)
   Genes: AMIS_RS24660

15. ATP:D-glycero-beta-D-manno-heptose 1-phosphate adenylyltransferase, EC 2.7.7.70
   ATP + D-Glycero-D-manno-heptose1-phosphate -> PPi + ADP-D-glycero-D-manno-heptose  (cytosol)

16. ADP-D-glycero-D-manno-heptose 6-epimerase, EC 5.1.3.20
   ADP-D-glycero-D-manno-heptose -> ADP-L-glycero-D-manno-heptose  (cytosol)

Subsystem: Lipopolysaccharide biosynthesis